L-citrulline biosynthesis in an organism or community that the file does not name
Subsystem of 376_genome (pavan-kumar-s/community_modelling), a genome-scale metabolic model of an organism or community that the file does not name. It holds 5 reactions and 8 genes.

1. L-Glutamine amidohydrolase (rxn00189_c0), EC 6.3.5.5, 2.7.2.9
   H2O + L-Glutamine -> L-Glutamate + NH3  (cytosol)
   Genes: (NODE_12_18544_15386 or NODE_3_477698_474522) and NODE_3_478840_477698 and (NODE_3_489164_490825 or NODE_9_17265_16354) and NODE_6_315605_316192

2. ATP:L-glutamate 5-phosphotransferase (rxn00179_c0), EC 2.7.2.11
   ATP + L-Glutamate <-> ADP + L-Glutamyl 5-phosphate  (cytosol)
   Genes: NODE_1_1275144_1274125

3. L-glutamate-5-semialdehyde:NADP+ 5-oxidoreductase (phosphorylating) (rxn02373_c0), EC 1.2.1.41
   H+ + NADPH + L-Glutamyl 5-phosphate -> Phosphate + NADP + L-Glutamate5-semialdehyde  (cytosol)
   Genes: NODE_1_1273659_1272412

4. D-Glutamine amidohydrolase (rxn01153_c0), EC 3.5.1.38, 3.5.1.2
   H2O + D-Glutamine -> NH3 + D-Glutamate  (cytosol)
   Genes: (NODE_3_489164_490825 or NODE_9_17265_16354) and NODE_6_315605_316192

5. (S)-4-Amino-5-oxopentanoate:NADP+ 5-oxidoreductase (rxn02990_c0), EC 1.2.1.41
   NADPH + L-Glutamyl 1-phosphate -> Phosphate + NADP + L-Glutamate1-semialdehyde  (cytosol)
   Genes: NODE_1_1273659_1272412